Glyoxylate and dicarboxylate metabolism in an organism or community that the file does not name
Subsystem of Enterobacter_6 (cgj-tang/MAMBO_MCMC_run), a genome-scale metabolic model of an organism or community that the file does not name. It holds 8 reactions and 16 genes.
The model file names no subsystems; reactions are grouped by the subsystem or pathway that their identifiers have in BiGG, VMH, KEGG or MetaCyc, so a group may be only a fragment of its pathway.

- NAD + Glycerate ⇌ NADH + H+ + Tartronate semialdehyde in the cytosol_0. Glycerate NAD oxidoreductase (EC 1.1.1.60), encoded by kb|g.3092.peg.4148.
- NADP + Glycerate ⇌ NADPH + H+ + Tartronate semialdehyde in the cytosol_0. Glycerate NADP oxidoreductase (EC 1.1.1.60), encoded by kb|g.3092.peg.4148.
- 4-Hydroxy-2-oxoglutarate ⇌ Pyruvate + Glyoxalate in the cytosol_0. 4-Hydroxy-2-oxoglutarate glyoxylate-lyase (EC 4.1.3.16, 4.1.3.42), encoded by ((kb|g.3092.peg.5178) or (kb|g.3092.peg.922)) and (kb|g.3092.peg.922).
- Isocitrate ⇌ Succinate + Glyoxalate in the cytosol_0. Isocitrate glyoxylate-lyase (EC 4.1.3.1), encoded by kb|g.3092.peg.4623.
- 2 H2O2 → 2 H2O + O2 in the cytosol_0. hydrogen-peroxide:hydrogen-peroxide oxidoreductase (EC 1.11.1.21, 1.11.1.6), encoded by (kb|g.3092.peg.4164) or (kb|g.3092.peg.1805).
- H2O + 2-Phosphoglycolate → Phosphate + H+ + Glycolate in the cytosol_0. 2-Phosphoglycolate phosphohydrolase (EC 3.1.3.18), encoded by kb|g.3092.peg.4835.
- H2O + 10-Formyltetrahydrofolate → Formate + H+ + Tetrahydrofolate in the cytosol_0. 10-Formyltetrahydrofolate amidohydrolase (EC 3.5.1.10), encoded by kb|g.3092.peg.118.
- NAD + Formate → NADH + CO2 in the cytosol_0. Formate:NAD+ oxidoreductase (EC 1.17.1.9, 1.2.1.2), encoded by (kb|g.3092.peg.1680) or (kb|g.3092.peg.553) or (kb|g.3092.peg.4597) or (kb|g.3092.peg.1892) or (kb|g.3092.peg.4465) or (kb|g.3092.peg.1246) or (kb|g.3092.peg.4789) or (kb|g.3092.peg.4518).

Genes: kb|g.3092.peg.1680, kb|g.3092.peg.553, kb|g.3092.peg.4597, kb|g.3092.peg.1892, kb|g.3092.peg.4465, kb|g.3092.peg.1246, kb|g.3092.peg.4789, kb|g.3092.peg.4518, kb|g.3092.peg.4148, kb|g.3092.peg.5178, kb|g.3092.peg.922, kb|g.3092.peg.4164, kb|g.3092.peg.1805, kb|g.3092.peg.4835, kb|g.3092.peg.118, kb|g.3092.peg.4623